AGORA2 Escherichia coli BCE007 MS 11: Pyruvate metabolism
Organism: Escherichia coli BCE007 MS 11
34 reactions and 63 genes.

- (3S)-citramalyl-CoA(5-) <=> H2O + itaconyl-CoA(5-) in the cytosol. L-Citramalyl-CoA hydro-lyase, encoded by ECBCE007MS11_RS05495.
- Aminoacetaldehyde + H2O + NAD+ <=> Glycine + 2 H+ + NADH in the cytosol. aldehyde dehydrogenase (aminoacetaldehyde, nad[c]) (EC 1.2.1.3), encoded by WP_000153502.1 or WP_000183980.1.
- (R)-Acetoin <=> (S)-Acetoin in the cytosol. (R)-Acetoin racemase, encoded by WP_000816280.1 or ECBCE007MS11_RS06755.
- CO2 + NADH + Succinyl-CoA => 2-Oxoglutarate + CoA + NAD+ in the cytosol. 2-Oxogluterate synthase (EC 1.2.4.2, 1.8.1.4, 2.3.1.61), encoded by ECBCE007MS11_RS20215 or ECBCE007MS11_RS20210.
- D-Glyceraldehyde + H+ + NADH <=> Glycerol + NAD+ in the cytosol. alcohol dehydrogenase (glycerol) (EC 1.1.1.1), encoded by WP_071594556.1 or ECBCE007MS11_RS02535 or ECBCE007MS11_RS17560 or ECBCE007MS11_RS06085 or ECBCE007MS11_RS09215 or WP_000737356.1 or WP_000061766.1 or WP_001058802.1.
- H2O + (S)-lactaldehyde + NAD+ => 2 H+ + L-lactate + NADH in the cytosol. Lactaldehyde Dehydrogenase (EC 1.2.1.22), encoded by ECBCE007MS11_RS06090.
- L-lactate => Acetaldehyde + Formate in the cytosol. S lactate acetaldehyde lyase formate forming, encoded by ECBCE007MS11_RS24435.
- Acetaldehyde + CoA + NAD+ <=> Acetyl-CoA + H+ + NADH in the cytosol. acetaldehyde dehydrogenase (acetylating) (EC 1.2.1.10), encoded by WP_000044314.1 or ECBCE007MS11_RS12055 or ECBCE007MS11_RS17560.
- Acetyl-CoA + Carboxybiotin-carboxyl-carrier protein => Holocarboxylase (biotin covalent bound to Lys residue of apoC) + Malonyl-CoA in the cytosol. Acetyl-CoA:carbon-dioxide ligase (ADP-forming) (EC 6.4.1.2), encoded by ECBCE007MS11_RS23410 and ECBCE007MS11_RS0125830.
- Acetyl-CoA + CO2 + Reduced ferredoxin <=> CoA + Oxidized ferredoxin + H+ + Pyruvate in the cytosol. Pyruvate-flavodoxin oxidoreductase (EC 1.2.7.-) (EC 1.2.7.1), encoded by ECBCE007MS11_RS16850.
- 2-Oxobutanoate + H+ + Pyruvate => (S)-2-Aceto-2-hydroxybutanoate + CO2 in the cytosol. 2-aceto-2-hydroxybutanoate synthase (EC 2.2.1.6), encoded by WP_001387298.1.
- Propanal + Pyruvate <=> 4-Hydroxy-2-oxohexanoate in the cytosol. 4-hydroxy-2-oxohexanoate pyruvate-lyase (propanal-forming), encoded by WP_001013494.1 or ECBCE007MS11_RS22415.
- D-lactate + NAD+ <=> H+ + NADH + Pyruvate in the cytosol. D-Lactate Dehydrogenase (EC 1.1.1.28), encoded by (ECBCE007MS11_RS13540 or ECBCE007MS11_RS16835 or WP_001508730.1) or (ECBCE007MS11_RS13540 or ECBCE007MS11_RS16835 or WP_001508730.1).
- CoA + Pyruvate => Acetyl-CoA + Formate in the cytosol. pyruvate formate lyase (EC 2.3.1.54), encoded by (ECBCE007MS11_RS28525 or ECBCE007MS11_RS08055 or ECBCE007MS11_RS04220 or ECBCE007MS11_RS19680) or (ECBCE007MS11_RS19280 or ECBCE007MS11_RS19675 or ECBCE007MS11_RS04215).
- Acetyl-CoA + phosphate <=> Acetyl phosphate + CoA in the cytosol. phosphotransacetylase (EC 2.3.1.8), encoded by WP_000086722.1 or ECBCE007MS11_RS12705 or WP_000582970.1.
- Acetate + ATP <=> Acetyl phosphate + ADP in the cytosol. acetate kinase (EC 2.7.2.1), encoded by ECBCE007MS11_RS12710 or WP_000095707.1.
- Acetyl phosphate + H2O => Acetate + H+ + phosphate in the cytosol. acylphosphatase (2) (EC 3.6.1.7), encoded by ECBCE007MS11_RS18950.
- Acetate + Diphosphate => Acetyl phosphate + phosphate in the cytosol. Pyrophosphate:acetate phosphotransferase, encoded by ECBCE007MS11_RS21630 or WP_000855376.1.
- Formate + H+ => CO2 + Hydrogen in the cytosol. Formate-hydrogen lyase (EC 1.2.1.2, 1.12.1.2), no gene assigned.
- H2O + Pyruvate + Ubiquinone-8 => Acetate + CO2 + Ubiquinol-8 in the cytosol. pyruvate oxidase (EC 1.2.2.2), encoded by ECBCE007MS11_RS19440.
- H+ + O2 + phosphate + Pyruvate => Acetyl phosphate + CO2 + Hydrogen peroxide in the cytosol. pyruvate oxidase (EC 1.2.3.3), encoded by WP_000815362.1.
- 2 Ferricytochrome c + L-lactate => 2 Ferrocytochrome C + 2 H+ + Pyruvate in the cytosol. L-Lactate dehydrogenase, irreversible, encoded by ECBCE007MS11_RS06005.
- L-lactate + Ubiquinone-8 => Pyruvate + Ubiquinol-8 in the cytosol. L-Lactate dehydrogenase (ubiquinone) (EC 1.1.2.3), encoded by ECBCE007MS11_RS06005.
- L-lactate + Menaquinone 8 => Menaquinol 8 + Pyruvate in the cytosol. L-Lactate dehydrogenase (menaquinone) (EC 1.1.2.3), encoded by ECBCE007MS11_RS06005.
- glycolaldehyde + H+ + NADH <=> 1,2-Ethanediol + NAD+ in the cytosol. Lactaldehyde reductase (glycolaldehyde), encoded by ECBCE007MS11_RS10155 or WP_000013588.1.
- L-malate + NADP+ => CO2 + NADPH + Pyruvate in the cytosol. Malic Enzyme (NADP) (EC 1.1.1.40), encoded by ECBCE007MS11_RS12015 or WP_000342644.1.
- glycerone + Phosphoenolpyruvate => Dihydroxyacetone phosphate + Pyruvate in the cytosol. Dihydroxyacetone phosphotransferase (EC 2.7.1.121), encoded by ECBCE007MS11_RS17770 or ECBCE007MS11_RS17770 or ECBCE007MS11_RS17770 or ECBCE007MS11_RS17765 or ECBCE007MS11_RS17770 or ECBCE007MS11_RS17760.
- Dihydroxyacetone phosphate => methylglyoxal + phosphate in the cytosol. Methylglyoxal Synthase (EC 4.2.3.3), encoded by WP_000424181.1 or ECBCE007MS11_RS18980.
- Reduced glutathione + methylglyoxal => (R)-S-lactoylglutathionate(1-) in the cytosol. Lactoylglutathione Lyase (EC 4.4.1.5), encoded by ECBCE007MS11_RS15950 or WP_001397342.1.
- H2O + (R)-S-lactoylglutathionate(1-) => Reduced glutathione + H+ + D-lactate in the cytosol. Hydroxyacylglutathione Hydrolase (EC 3.1.2.6), encoded by WP_001052709.1 or ECBCE007MS11_RS23260.
- 2 Ferricytochrome c + D-lactate => 2 Ferrocytochrome C + 2 H+ + Pyruvate in the cytosol. D-Lactate dehydrogenase irreversible (EC 1.1.2.4, 1.1.2.5), encoded by ECBCE007MS11_RS13540 or ECBCE007MS11_RS16835 or WP_001508730.1.
- D-lactate + Ubiquinone-8 => Pyruvate + Ubiquinol-8 in the cytosol. D-lactate dehydrogenase (EC 1.1.2.4), encoded by WP_001508730.1 or ECBCE007MS11_RS16835 or ECBCE007MS11_RS13540.
- CO2 + H2O + Phosphoenolpyruvate => H+ + Oxaloacetate + phosphate in the cytosol. phosphoenolpyruvate carboxylase (EC 4.1.1.31), encoded by ECBCE007MS11_RS04195 or WP_001005586.1.
- Oxaloacetate + Diphosphate => CO2 + Phosphoenolpyruvate + phosphate in the cytosol. Pyrophosphate:oxaloacetate carboxy-lyase (transphosphorylating), encoded by ECBCE007MS11_RS09660 or WP_000122080.1.

Genes: ECBCE007MS11_RS05495, WP_000153502.1, WP_000183980.1, WP_000044314.1, ECBCE007MS11_RS12055, ECBCE007MS11_RS17560, ECBCE007MS11_RS23410, ECBCE007MS11_RS0125830, WP_001387298.1, ECBCE007MS11_RS12710, WP_000095707.1, WP_000816280.1, ECBCE007MS11_RS06755, ECBCE007MS11_RS18950, ECBCE007MS11_RS20215, ECBCE007MS11_RS20210, WP_071594556.1, ECBCE007MS11_RS02535, ECBCE007MS11_RS06085, ECBCE007MS11_RS09215, WP_000737356.1, WP_000061766.1, WP_001058802.1, ECBCE007MS11_RS17770, ECBCE007MS11_RS17765, ECBCE007MS11_RS17760, ECBCE007MS11_RS13540, ECBCE007MS11_RS16835, WP_001508730.1, WP_001052709.1, ECBCE007MS11_RS23260, WP_001013494.1, ECBCE007MS11_RS22415, ECBCE007MS11_RS24435, ECBCE007MS11_RS06090, ECBCE007MS11_RS10155, WP_000013588.1, ECBCE007MS11_RS15950, WP_001397342.1, ECBCE007MS11_RS06005, ECBCE007MS11_RS12015, WP_000342644.1, WP_000424181.1, ECBCE007MS11_RS18980, ECBCE007MS11_RS28525, ECBCE007MS11_RS08055, ECBCE007MS11_RS04220, ECBCE007MS11_RS19680, ECBCE007MS11_RS19280, ECBCE007MS11_RS19675, ECBCE007MS11_RS04215, ECBCE007MS11_RS16850, ECBCE007MS11_RS19440, ECBCE007MS11_RS04195, WP_001005586.1, ECBCE007MS11_RS21630, WP_000855376.1, ECBCE007MS11_RS09660, WP_000122080.1, WP_000086722.1, ECBCE007MS11_RS12705, WP_000582970.1, WP_000815362.1